One subsystem of AGORA2 Bacillus cereus VD014, a genome-scale metabolic model of Bacillus cereus VD014, version 2.01: 5 reactions and 8 genes.

- Dimethylallyl diphosphate + Isopentenyl diphosphate => Geranyl diphosphate + Diphosphate in the cytosol. Dimethylallyltranstransferase (EC 2.5.1.1), encoded by IIA_RS19825 and unknown genes.
- Geranyl diphosphate + Isopentenyl diphosphate => Farnesyl diphosphate + Diphosphate in the cytosol. Geranyltranstransferase (EC 2.5.1.10), encoded by unknown genes and IIA_RS19825) or IIA_RS19825.
- Farnesyl diphosphate + Isopentenyl diphosphate => 2-trans,6-trans,10-trans-geranylgeranyl diphosphate(3-) + Diphosphate in the cytosol. Farnesyltranstransferase (EC 2.5.1.29), encoded by (WP_000776077.1 or IIA_RS06950) or IIA_RS06940.
- Farnesyl diphosphate + Isopentenyl diphosphate => Diphosphate + trans,trans,cis-Geranylgeranyl diphosphate in the cytosol. Farnesyltranstransferase (Trans, Trans, Cis-Geranylgeranyl Diphosphate-Generating) (EC 2.5.1.-), encoded by IIA_RS17995.
- proton + Nicotinamide adenine dinucleotide - reduced + O2 + squalene => (S)-2,3-epoxysqualene + Water + Nicotinamide adenine dinucleotide in the cytosol. Squalene epoxidase (nad[c]), encoded by WP_000746525.1 or WP_001075448.1 or WP_000094040.1.

Subsystem: Cholesterol metabolism